Cardiolipin Biosynthesis CL(22:6(4Z,7Z,10Z,13Z,16Z,19Z)/18:2(9Z,12Z)/20:4(5Z,8Z,11Z,14Z)/20:2(11Z,14Z)) (SMP0706075)

Organism: Rattus norvegicus
Category: Metabolite Pathway / Metabolic

Summary
Cardiolipin (CL) is an important component of the inner mitochondrial membrane where it constitutes about 20% of the total lipid composition. It is essential for the optimal function of numerous enzymes that are involved in mitochondrial energy metabolism (Wikipedia). Cardiolipin biosynthesis occurs mainly in the mitochondria, but there also exists an alternative synthesis route for CDP-diacylglycerol that takes place in the endoplasmic reticulum. This second route may supplement this pathway. All membrane-localized enzymes are coloured dark green in the image. First, dihydroxyacetone phosphate (or glycerone phosphate) from glycolysis is used by the cytosolic enzyme glycerol-3-phosphate dehydrogenase [NAD(+)] to synthesize sn-glycerol 3-phosphate. Second, the mitochondrial outer membrane enzyme glycerol-3-phosphate acyltransferase esterifies an acyl-group to the sn-1 position of sn-glycerol 3-phosphate to form 1-acyl-sn-glycerol 3-phosphate (lysophosphatidic acid or LPA). Third, the enzyme 1-acyl-sn-glycerol-3-phosphate acyltransferase converts LPA into phosphatidic acid (PA or 1,2-diacyl-sn-glycerol 3-phosphate) by esterifying an acyl-group to the sn-2 position of the glycerol backbone. PA is then transferred to the inner mitochondrial membrane to continue cardiolipin synthesis. Fourth, magnesium-dependent phosphatidate cytidylyltransferase catalyzes the conversion of PA into CDP-diacylglycerol. Fifth, CDP-diacylglycerol--glycerol-3-phosphate 3-phosphatidyltransferase synthesizes phosphatidylglycerophosphate (PGP). Sixth, phosphatidylglycerophosphatase and protein-tyrosine phosphatase dephosphorylates PGP to form phosphatidylglycerol (PG). Last, cardiolipin synthase catalyzes the synthesis of cardiolipin by transferring a phosphatidyl group from a second CDP-diacylglycerol to PG. It requires a divalent metal cation cofactor.

References
PMID 15057822, PMID 22673903, PMID 15489334, PMID 15632090